# Lysine biosynthesis - Pediococcus pentosaceus SL4
KEGG pathway ppen00300
Organism: Pediococcus pentosaceus SL4 (Prokaryotes > Bacteria > Bacilli > Pediococcus)
Derived from the reference map by orthology, which does not show that the pathway is active here.
Class: Metabolism > Amino acid metabolism

Lysine biosynthesis, acetyl-DAP pathway, aspartate => lysine (module M00525, partly present):
1. L-Aspartate => 4-Phospho-L-aspartate. ATP + L-Aspartate <=> ADP + 4-Phospho-L-aspartate (R00480, EC 2.7.2.4). Catalysed by aspartate kinase: T256_00780.
2. 4-Phospho-L-aspartate => L-Aspartate 4-semialdehyde. L-Aspartate 4-semialdehyde + Orthophosphate + NADP+ <=> 4-Phospho-L-aspartate + NADPH + H+ (R02291, EC 1.2.1.11). Catalysed by aspartate-semialdehyde dehydrogenase: T256_00745.
3. L-Aspartate 4-semialdehyde => (2S,4S)-4-Hydroxy-2,3,4,5-tetrahydrodipicolinate. L-Aspartate 4-semialdehyde + Pyruvate <=> (2S,4S)-4-Hydroxy-2,3,4,5-tetrahydrodipicolinate + H2O (R10147, EC 4.3.3.7). Catalysed by 4-hydroxy-tetrahydrodipicolinate synthase: T256_00760.
4. (2S,4S)-4-Hydroxy-2,3,4,5-tetrahydrodipicolinate => 2,3,4,5-Tetrahydrodipicolinate. 2,3,4,5-Tetrahydrodipicolinate + NAD+ + H2O <=> (2S,4S)-4-Hydroxy-2,3,4,5-tetrahydrodipicolinate + NADH + H+ (R04198, EC 1.17.1.8). Catalysed by 4-hydroxy-tetrahydrodipicolinate reductase: T256_00755. Alternatively: 2,3,4,5-Tetrahydrodipicolinate + NADP+ + H2O <=> (2S,4S)-4-Hydroxy-2,3,4,5-tetrahydrodipicolinate + NADPH + H+ (R04199, EC 1.17.1.8). Catalysed by 4-hydroxy-tetrahydrodipicolinate reductase: T256_00755.
5. 2,3,4,5-Tetrahydrodipicolinate => N-Acetyl-L-2-amino-6-oxopimelate. Reaction R04364. No gene is listed for this step.
6. N-Acetyl-L-2-amino-6-oxopimelate => N6-Acetyl-LL-2,6-diaminoheptanedioate. N6-Acetyl-LL-2,6-diaminoheptanedioate + 2-Oxoglutarate <=> N-Acetyl-L-2-amino-6-oxopimelate + L-Glutamate (R04467, EC 2.6.1.-). Catalysed by aminotransferase: T256_00750.
7. N6-Acetyl-LL-2,6-diaminoheptanedioate <=> LL-2,6-Diaminoheptanedioate. N6-Acetyl-LL-2,6-diaminoheptanedioate + H2O <=> Acetate + LL-2,6-Diaminoheptanedioate (R02733, EC 3.5.1.47). Catalysed by N-acetyldiaminopimelate deacetylase: T256_00765.
8. LL-2,6-Diaminoheptanedioate <=> meso-2,6-Diaminoheptanedioate (R02735, EC 5.1.1.7). Catalysed by diaminopimelate epimerase: T256_00785.
9. meso-2,6-Diaminoheptanedioate => L-Lysine. meso-2,6-Diaminoheptanedioate <=> L-Lysine + CO2 (R00451, EC 4.1.1.20). Catalysed by diaminopimelate decarboxylase: T256_00775.

Lysine biosynthesis, succinyl-DAP pathway, aspartate => lysine (module M00016, partly present):
1. L-Aspartate => 4-Phospho-L-aspartate. Reaction R00480 (T256_00780), as in step 1 of module M00525.
2. 4-Phospho-L-aspartate => L-Aspartate 4-semialdehyde. Reaction R02291 (T256_00745), as in step 2 of module M00525.
3. L-Aspartate 4-semialdehyde => (2S,4S)-4-Hydroxy-2,3,4,5-tetrahydrodipicolinate. Reaction R10147 (T256_00760), as in step 3 of module M00525.
4. (2S,4S)-4-Hydroxy-2,3,4,5-tetrahydrodipicolinate => 2,3,4,5-Tetrahydrodipicolinate. Reaction R04198 (T256_00755), as in step 4 of module M00525. Alternatively: Reaction R04199 (T256_00755), as in step 4 of module M00525.
5. 2,3,4,5-Tetrahydrodipicolinate => N-Succinyl-2-L-amino-6-oxoheptanedioate. Succinyl-CoA + 2,3,4,5-Tetrahydrodipicolinate + H2O <=> CoA + N-Succinyl-2-L-amino-6-oxoheptanedioate (R04365, EC 2.3.1.117). Catalysed by 2,3,4,5-tetrahydropyridine-2,6-dicarboxylate N-succinyltransferase: T256_00770.
6. N-Succinyl-2-L-amino-6-oxoheptanedioate <=> N-Succinyl-LL-2,6-diaminoheptanedioate. Reaction R04475. No gene is listed for this step.
7. N-Succinyl-LL-2,6-diaminoheptanedioate => LL-2,6-Diaminoheptanedioate. N-Succinyl-LL-2,6-diaminoheptanedioate + H2O <=> Succinate + LL-2,6-Diaminoheptanedioate (R02734, EC 3.5.1.18). Catalysed by succinyl-diaminopimelate desuccinylase: T256_00645.
8. LL-2,6-Diaminoheptanedioate <=> meso-2,6-Diaminoheptanedioate. Reaction R02735 (T256_00785), as in step 8 of module M00525.
9. meso-2,6-Diaminoheptanedioate => L-Lysine. Reaction R00451 (T256_00775), as in step 9 of module M00525.

Further reactions:
* meso-2,6-Diaminoheptanedioate => UDP-N-acetylmuramoyl-L-alanyl-gamma-D-glutamyl-meso-2,6-diaminopimelate. ATP + UDP-N-acetylmuramoyl-L-alanyl-D-glutamate + meso-2,6-Diaminoheptanedioate <=> ADP + Orthophosphate + UDP-N-acetylmuramoyl-L-alanyl-gamma-D-glutamyl-meso-2,6-diaminopimelate (R02788, EC 6.3.2.13). Catalysed by UDP-N-acetylmuramoyl-L-alanyl-D-glutamate--2,6-diaminopimelate ligase: T256_03520.
* UDP-N-acetylmuramoyl-L-alanyl-gamma-D-glutamyl-meso-2,6-diaminopimelate => UDP-N-acetylmuramoyl-L-alanyl-D-glutamyl-6-carboxy-L-lysyl-D-alanyl-D-alanine. ATP + UDP-N-acetylmuramoyl-L-alanyl-gamma-D-glutamyl-meso-2,6-diaminopimelate + D-Alanyl-D-alanine <=> ADP + Orthophosphate + UDP-N-acetylmuramoyl-L-alanyl-D-glutamyl-6-carboxy-L-lysyl-D-alanyl-D-alanine (R04617, EC 6.3.2.10). Catalysed by UDP-N-acetylmuramoyl-tripeptide--D-alanyl-D-alanine ligase: T256_07710.
